Glycerophospholipid metabolism in Pseudomonas aeruginosa 19BR (part 2 of 2)
Subsystem of AGORA2 Pseudomonas aeruginosa 19BR, a genome-scale metabolic model of Pseudomonas aeruginosa 19BR, version 2.01. It holds 194 reactions and 81 genes.
Reactions are grouped by the subsystem they have in other AGORA2 strains.

97. isotetradecanoyl-1-acylglycerol-3-phosphate O-acyltransferase (ACOAAGPATI14), EC 2.3.1.51
   1-isotetradecanoyl-sn-glycerol 3-phosphate (12-methyl-tridecanoyl, iso-C14) + fa1coa,Iso-C14:0 CoA Isotetradecanoyl-CoA -> CoA + H+ + 1,2-diisotetradecanoyl-sn-glycerol 3-phosphate (12-methyl-tridecanoyl, iso-C14)  (cytoplasm)
   Genes: IAI_RS0100055 or IAI_RS0101840 or IAI_RS0124690 or IAI_RS0113790 or WP_003113327.1 or WP_019725665.1 or WP_003455468.1

98. isotetradecanoyl-phosphatidate cytidylyltransferase (DASYNI14), EC 2.7.7.41
   CTP + H+ + 1,2-diisotetradecanoyl-sn-glycerol 3-phosphate (12-methyl-tridecanoyl, iso-C14) -> CDP-1,2-diisotetradecanoylglycerol (12-methyl-tridecanoyl, iso-C14) + Diphosphate  (cytoplasm)
   Genes: IAI_RS0113785 or WP_003092388.1 or WP_003089962.1 or IAI_RS0120835

99. isotetradecanoyl-CDPdiacylglycerolsn-glycerol-3-phosphate 3-phosphatidyltransferase (PGSAI14), EC 2.7.8.5
   CDP-1,2-diisotetradecanoylglycerol (12-methyl-tridecanoyl, iso-C14) + Glycerol 3-phosphate -> CMP + H+ + Phosphatidylglycerophosphate (12-methyltridecanoyl, iso-C14)  (cytoplasm)
   Genes: IAI_RS0113810 or IAI_RS0114925 or WP_003090349.1

100. isotetradecanoyl-Phosphatidylglycerophosphate phosphohydrolase (PGPPI14), EC 3.1.3.27
   H2O + Phosphatidylglycerophosphate (12-methyltridecanoyl, iso-C14) -> Phosphatidylglycerol (12-methyltridecanoyl, iso-C14) + phosphate  (cytoplasm)
   Genes: IAI_RS0123125 or WP_003093304.1

101. isotetradecanoyl-CDPdiacylglycerol-serine O-phosphatidyltransferase (PSSAI14), EC 2.7.8.8
   CDP-1,2-diisotetradecanoylglycerol (12-methyl-tridecanoyl, iso-C14) + L-serine -> CMP + H+ + Phosphatidylserine (12-methyl-tridecanoyl, iso-C14)  (cytoplasm)
   Genes: IAI_RS0127095

102. isotetradecanoyl-phosphatidylserine decarboxylase (PSDI14), EC 4.1.1.65
   H+ + Phosphatidylserine (12-methyl-tridecanoyl, iso-C14) -> CO2 + Phosphatidylethanolamine (12-methyl-tridecanoyl, iso-C14)  (cytoplasm)
   Genes: IAI_RS0128475

103. isopentadecanoyl-glycerol-3-phosphate O-acyltransferase (G3PATI15), EC 2.3.1.15
   Glycerol 3-phosphate + H+ + fa3coa,Iso-C15:0 CoA Isopentadecanoyl-CoA -> 1-isopentadecanoyl-sn-glycerol 3-phosphate (13-methyl-tetradecanoyl, iso-C15) + CoA  (cytoplasm)
   Genes: WP_003085061.1 or IAI_RS0120945 or (IAI_RS0103010 and IAI_RS0117385)

104. isopentadecanoyl-1-acylglycerol-3-phosphate O-acyltransferase (ACOAAGPATI15), EC 2.3.1.51
   1-isopentadecanoyl-sn-glycerol 3-phosphate (13-methyl-tetradecanoyl, iso-C15) + fa3coa,Iso-C15:0 CoA Isopentadecanoyl-CoA -> CoA + H+ + 1,2-diisopentadecanoyl-sn-glycerol 3-phosphate (13-methyl-tetradecanoyl, iso-C15)  (cytoplasm)
   Genes: WP_003455468.1 or WP_019725665.1 or IAI_RS0113790 or WP_003113327.1 or IAI_RS0124690 or IAI_RS0101840 or IAI_RS0100055

105. isopentadecanoyl-phosphatidate cytidylyltransferase (DASYNI15), EC 2.7.7.41
   CTP + H+ + 1,2-diisopentadecanoyl-sn-glycerol 3-phosphate (13-methyl-tetradecanoyl, iso-C15) -> CDP-1,2-diisopentadecanoylglycerol (13-methyl-tetradecanoyl, iso-C15) + Diphosphate  (cytoplasm)
   Genes: WP_003092388.1 or IAI_RS0113785 or WP_003089962.1 or IAI_RS0120835

106. isopentadecanoyl-CDPdiacylglycerolsn-glycerol-3-phosphate 3-phosphatidyltransferase (PGSAI15), EC 2.7.8.5
   CDP-1,2-diisopentadecanoylglycerol (13-methyl-tetradecanoyl, iso-C15) + Glycerol 3-phosphate -> CMP + H+ + Phosphatidylglycerophosphate (13-methyltetradecanoyl, iso-C15)  (cytoplasm)
   Genes: IAI_RS0113810 or WP_003090349.1 or IAI_RS0114925

107. isopentadecanoyl-Phosphatidylglycerophosphate phosphohydrolase (PGPPI15), EC 3.1.3.27
   H2O + Phosphatidylglycerophosphate (13-methyltetradecanoyl, iso-C15) -> Phosphatidylglycerol (13-methyltetradecanoyl, iso-C15) + phosphate  (cytoplasm)
   Genes: IAI_RS0123125 or WP_003093304.1

108. isopentadecanoyl-CDPdiacylglycerol-serine O-phosphatidyltransferase (PSSAI15), EC 2.7.8.8
   CDP-1,2-diisopentadecanoylglycerol (13-methyl-tetradecanoyl, iso-C15) + L-serine -> CMP + H+ + Phosphatidylserine (13-methyl-tetradecanoyl, iso-C15)  (cytoplasm)
   Genes: IAI_RS0127095

109. isopentadecanoyl-phosphatidylserine decarboxylase (PSDI15), EC 4.1.1.65
   H+ + Phosphatidylserine (13-methyl-tetradecanoyl, iso-C15) -> CO2 + Phosphatidylethanolamine (13-methyl-tetradecanoyl, iso-C15)  (cytoplasm)
   Genes: IAI_RS0128475

110. isohexadecanoyl-glycerol-3-phosphate O-acyltransferase (G3PATI16), EC 2.3.1.15
   Glycerol 3-phosphate + H+ + fa6coa,Iso-C16:0 CoA Isohexadecanoyl-CoA -> 1-isohexadecanoyl-sn-glycerol 3-phosphate (14-methyl-pentadecanoyl, iso-C16) + CoA  (cytoplasm)
   Genes: WP_003085061.1 or IAI_RS0120945 or (IAI_RS0103010 and IAI_RS0117385)

111. isohexadecanoyl-1-acylglycerol-3-phosphate O-acyltransferase (ACOAAGPATI16), EC 2.3.1.51
   1-isohexadecanoyl-sn-glycerol 3-phosphate (14-methyl-pentadecanoyl, iso-C16) + fa6coa,Iso-C16:0 CoA Isohexadecanoyl-CoA -> CoA + H+ + 1,2-diisohexadecanoyl-sn-glycerol 3-phosphate (14-methyl-pentadecanoyl, iso-C16)  (cytoplasm)
   Genes: IAI_RS0113790 or WP_003113327.1 or IAI_RS0124690 or IAI_RS0101840 or IAI_RS0100055 or WP_003455468.1 or WP_019725665.1

112. isohexadecanoyl-phosphatidate cytidylyltransferase (DASYNI16), EC 2.7.7.41
   CTP + H+ + 1,2-diisohexadecanoyl-sn-glycerol 3-phosphate (14-methyl-pentadecanoyl, iso-C16) -> CDP-1,2-diisohexadecanoylglycerol (14-methyl-pentadecanoyl, iso-C16) + Diphosphate  (cytoplasm)
   Genes: WP_003092388.1 or IAI_RS0113785 or WP_003089962.1 or IAI_RS0120835

113. isohexadecanoyl-CDPdiacylglycerolsn-glycerol-3-phosphate 3-phosphatidyltransferase (PGSAI16), EC 2.7.8.5
   CDP-1,2-diisohexadecanoylglycerol (14-methyl-pentadecanoyl, iso-C16) + Glycerol 3-phosphate -> CMP + H+ + Phosphatidylglycerophosphate (14-methylpentadecanoyl, iso-C16)  (cytoplasm)
   Genes: IAI_RS0114925 or WP_003090349.1 or IAI_RS0113810

114. isohexadecanoyl-Phosphatidylglycerophosphate phosphohydrolase (PGPPI16), EC 3.1.3.27
   H2O + Phosphatidylglycerophosphate (14-methylpentadecanoyl, iso-C16) -> Phosphatidylglycerol (14-methylpentadecanoyl, iso-C16) + phosphate  (cytoplasm)
   Genes: WP_003093304.1 or IAI_RS0123125

115. isohexadecanoyl-CDPdiacylglycerol-serine O-phosphatidyltransferase (PSSAI16), EC 2.7.8.8
   CDP-1,2-diisohexadecanoylglycerol (14-methyl-pentadecanoyl, iso-C16) + L-serine -> CMP + H+ + Phosphatidylserine (14-methyl-pentadecanoyl, iso-C16)  (cytoplasm)
   Genes: IAI_RS0127095

116. isohexadecanoyl-phosphatidylserine decarboxylase (PSDI16), EC 4.1.1.65
   H+ + Phosphatidylserine (14-methyl-pentadecanoyl, iso-C16) -> CO2 + Phosphatidylethanolamine (14-methyl-pentadecanoyl, iso-C16)  (cytoplasm)
   Genes: IAI_RS0128475

117. isoheptadecanoyl-glycerol-3-phosphate O-acyltransferase (G3PATI17), EC 2.3.1.15
   Glycerol 3-phosphate + fa11coa, Iso-C17:0 CoA Isoheptadecanoyl-CoA -> 1-isoheptadecanoyl-sn-glycerol 3-phosphate (15-methyl-hexadecanoyl, iso-C17) + CoA  (cytoplasm)
   Genes: WP_003085061.1 or IAI_RS0120945 or (IAI_RS0103010 and IAI_RS0117385)

118. isoheptadecanoyl-1-acylglycerol-3-phosphate O-acyltransferase (ACOAAGPATI17), EC 2.3.1.51
   1-isoheptadecanoyl-sn-glycerol 3-phosphate (15-methyl-hexadecanoyl, iso-C17) + fa11coa, Iso-C17:0 CoA Isoheptadecanoyl-CoA -> CoA + 1,2-diisoheptadecanoyl-sn-glycerol 3-phosphate (15-methyl-hexadecanoyl, iso-C17)  (cytoplasm)
   Genes: IAI_RS0124690 or IAI_RS0113790 or WP_003113327.1 or IAI_RS0100055 or IAI_RS0101840 or WP_019725665.1 or WP_003455468.1

119. isoheptadecanoyl-phosphatidate cytidylyltransferase (DASYNI17), EC 2.7.7.41
   CTP + H+ + 1,2-diisoheptadecanoyl-sn-glycerol 3-phosphate (15-methyl-hexadecanoyl, iso-C17) -> CDP-1,2-diisoheptadecanoylglycerol (15-methyl-hexadecanoyl, iso-C17) + Diphosphate  (cytoplasm)
   Genes: WP_003089962.1 or WP_003092388.1 or IAI_RS0113785 or IAI_RS0120835

120. isoheptadecanoyl-CDPdiacylglycerolsn-glycerol-3-phosphate 3-phosphatidyltransferase (PGSAI17), EC 2.7.8.5
   CDP-1,2-diisoheptadecanoylglycerol (15-methyl-hexadecanoyl, iso-C17) + Glycerol 3-phosphate -> CMP + H+ + Phosphatidylglycerophosphate (15-methyl-hexadecanoyl, iso-C17)  (cytoplasm)
   Genes: WP_003090349.1 or IAI_RS0114925 or IAI_RS0113810

121. isoheptadecanoyl-Phosphatidylglycerophosphate phosphohydrolase (PGPPI17), EC 3.1.3.27
   H2O + Phosphatidylglycerophosphate (15-methyl-hexadecanoyl, iso-C17) -> Phosphatidylglycerol (15-methyl-hexadecanoyl, iso-C17) + phosphate  (cytoplasm)
   Genes: IAI_RS0123125 or WP_003093304.1

122. isoheptadecanoyl-CDPdiacylglycerol-serine O-phosphatidyltransferase (PSSAI17), EC 2.7.8.8
   CDP-1,2-diisoheptadecanoylglycerol (15-methyl-hexadecanoyl, iso-C17) + L-serine -> CMP + H+ + Phosphatidylserine (15-methyl-hexadecanoyl, iso-C17)  (cytoplasm)
   Genes: IAI_RS0127095

123. isoheptadecanoyl-phosphatidylserine decarboxylase (PSDI17), EC 4.1.1.65
   H+ + Phosphatidylserine (15-methyl-hexadecanoyl, iso-C17) -> CO2 + Phosphatidylethanolamine (15-methyl-hexadecanoyl, iso-C17)  (cytoplasm)
   Genes: IAI_RS0128475

124. Glycerol-3-Phosphate Dehydrogenase (NAD) (G3PD1), EC 1.1.1.94
   Glycerol 3-phosphate + NAD+ <-> Dihydroxyacetone phosphate + H+ + NADH  (cytoplasm)
   Genes: IAI_RS0108430 or IAI_RS0108430

125. Alkaline Phosphatase (ALKP), EC 3.1.3.1
   Dihydroxyacetone phosphate + H2O -> glycerone + phosphate  (cytoplasm)
   Genes: WP_003112133.1 or WP_003104245.1 or IAI_RS0119100 or WP_019726670.1

126. glycerol-3-phosphate dehydrogenase (NADP) (G3PD2), EC 1.1.1.94
   Glycerol 3-phosphate + NADP+ -> Dihydroxyacetone phosphate + H+ + NADPH  (cytoplasm)
   Genes: IAI_RS0108430 or IAI_RS0108430

127. glycerol-3-phosphate dehydrogenase (ubiquinone-8) (G3PD5), EC 1.1.99.5
   Glycerol 3-phosphate + Ubiquinone-8 -> Dihydroxyacetone phosphate + Ubiquinol-8  (cytoplasm)
   Genes: IAI_RS0128650 or WP_003098460.1

128. glycerol-3-phosphate dehydrogenase (menaquinone-8) (G3PD6), EC 1.1.99.5
   Glycerol 3-phosphate + Menaquinone 8 -> Dihydroxyacetone phosphate + Menaquinol 8  (cytoplasm)
   Genes: IAI_RS0120500 or IAI_RS0117670

129. glycerol-3-phosphate dehydrogenase (demethylmenaquinone-8) (G3PD7), EC 1.1.99.5
   2-Demethylmenaquinone 8 + Glycerol 3-phosphate -> 2-Demethylmenaquinol 8 + Dihydroxyacetone phosphate  (cytoplasm)
   Genes: IAI_RS0120500 or IAI_RS0117670

130. glycerol 3 phosphate dehydrogenase FAD irreversible (G3PD8i)
   FAD + Glycerol 3-phosphate -> Dihydroxyacetone phosphate + FADH2  (cytoplasm)
   Genes: IAI_RS0117670 or IAI_RS0120500 or WP_003098460.1 or IAI_RS0128650

131. Phosphatidylserine syntase (n-C14:0) (PSSA140), EC 2.7.8.8
   CDP-1,2-ditetradecanoylglycerol + L-serine -> CMP + H+ + phosphatidylserine (ditetradecanoyl, n-C14:0)  (cytoplasm)
   Genes: IAI_RS0127095

132. Phosphatidylserine decarboxylase (n-C14:0) (PSD140), EC 4.1.1.65
   H+ + phosphatidylserine (ditetradecanoyl, n-C14:0) -> CO2 + phosphatidylethanolamine (ditetradecanoyl, n-C14:0)  (cytoplasm)
   Genes: IAI_RS0128475

133. N-Acyl-L-amino-acid amidohydrolase (ALAAH)
   N-Acyl-L-amino acid + H2O <-> R total + H+ + L-2-Amino acid  (cytoplasm)
   Genes: WP_019725961.1

134. 6-carboxyhexanoate-CoA ligase (CHCOAL), EC 6.2.1.14
   ATP + CoA + Pimelate -> AMP + Pimeloyl-CoA + Diphosphate  (cytoplasm)

135. diacylglycerol kinase (n-C12:0) (DAGK120), EC 2.7.1.107
   1,2-Diacyl-sn-glycerol (didodecanoyl, n-C12:0) + ATP -> ADP + H+ + 1,2-didodecanoyl-sn-glycerol 3-phosphate  (cytoplasm)
   Genes: WP_003092226.1 or IAI_RS0120595

136. diacylglycerol kinase (n-C14:0) (DAGK140), EC 2.7.1.107
   1,2-Diacyl-sn-glycerol (ditetradecanoyl, n-C14:0) + ATP -> ADP + H+ + 1,2-ditetradecanoyl-sn-glycerol 3-phosphate  (cytoplasm)
   Genes: IAI_RS0120595 or WP_003092226.1

137. diacylglycerol kinase (n-C14:1) (DAGK141), EC 2.7.1.107
   1,2-Diacyl-sn-glycerol (ditetradec-7-enoyl, n-C14:1) + ATP -> ADP + H+ + 1,2-ditetradec-7-enoyl-sn-glycerol 3-phosphate  (cytoplasm)
   Genes: IAI_RS0120595 or WP_003092226.1

138. diacylglycerol kinase (n-C16:0) (DAGK160), EC 2.7.1.107
   1,2-Diacyl-sn-glycerol (dihexadecanoyl, n-C16:0) + ATP -> ADP + H+ + 1,2-dihexadecanoyl-sn-glycerol 3-phosphate  (cytoplasm)
   Genes: WP_003092226.1 or IAI_RS0120595

139. diacylglycerol kinase (n-C16:1) (DAGK161), EC 2.7.1.107
   1,2-Diacyl-sn-glycerol (dihexadec-9-enoyl, n-C16:1) + ATP -> ADP + H+ + 1,2-dihexadec-9-enoyl-sn-glycerol 3-phosphate  (cytoplasm)
   Genes: IAI_RS0120595 or WP_003092226.1

140. diacylglycerol kinase (n-C18:0) (DAGK180), EC 2.7.1.107
   1,2-Diacyl-sn-glycerol (dioctadecanoyl, n-C18:0) + ATP -> ADP + H+ + 1,2-dioctadecanoyl-sn-glycerol 3-phosphate  (cytoplasm)
   Genes: WP_003092226.1 or IAI_RS0120595

141. diacylglycerol kinase (n-C18:1) (DAGK181), EC 2.7.1.107
   1,2-Diacyl-sn-glycerol (dioctadec-11-enoyl, n-C18:1) + ATP -> ADP + H+ + 1,2-dioctadec-11-enoyl-sn-glycerol 3-phosphate  (cytoplasm)
   Genes: WP_003092226.1 or IAI_RS0120595

142. Ethanolamine-Phosphate Cytidylyltransferase (EPCTX), EC 2.7.7.14
   (2-Aminoethyl)phosphonate + CTP + H+ -> CMP-2-aminoethylphosphonate + Diphosphate  (cytoplasm)
   Genes: IAI_RS0128265 or IAI_RS0122905

143. Glycerophosphodiester Phosphodiesterase (Glycerophosphocholine) (GPDDA1), EC 3.1.4.2, 3.1.4.46
   sn-Glycero-3-phosphocholine + H2O -> Choline + Glycerol 3-phosphate + H+  (cytoplasm)
   Genes: WP_003105190.1 or IAI_RS0112570 or IAI_RS0117495 or WP_003124592.1 or IAI_RS0101785 or WP_003102904.1 or IAI_RS0127615

144. Choline dehydrogenase (NADP) (CHOLDH)
   Choline + NADP+ <-> betaine aldehyde + H+ + NADPH  (cytoplasm)
   Genes: IAI_RS0110425 or IAI_RS0130945 or IAI_RS0107445 or IAI_RS0129700 or WP_003113628.1 or IAI_RS0111655 or IAI_RS0112185 or WP_009876076.1 or WP_003118209.1 or IAI_RS0111045 or IAI_RS0105985

145. Phosphatidylcholine:Sterol O-Acyltransferase (HMR_0634), EC 2.3.1.43
   cholesterol + Phosphatidylcholine -> lysophosphatidylcholine + cholesterol ester  (cytoplasm)
   Genes: WP_003084826.1 or IAI_RS0102560

146. Lysolecithin 2,3-acylmutase (LPCHOL23AM)
   2-Acyl-Sn-Glycero-3-Phosphocholine <-> lysophosphatidylcholine  (cytoplasm)
   Genes: IAI_RS0127395 or WP_019726923.1

147. anteisoheptadecanoyl-Diacylglycerol kinase (IAHDGK), EC 2.7.1.107
   1,2-Dianteisoheptadecanoyl-sn-glycerol + ATP -> ADP + H+ + 1,2-dianteisoheptadecanoyl-sn-glycerol 3-phosphate (14-methyl-hexadecanoyl, anteiso-C17)  (cytoplasm)
   Genes: IAI_RS0120595 or WP_003092226.1

148. anteisopentadecanoyl-Diacylglycerol kinase (IAPDGK), EC 2.7.1.107
   1,2-Dianteisopentadecanoyl-sn-glycerol + ATP -> ADP + H+ + 1,2-dianteisopentadecanoyl-sn-glycerol 3-phosphate (12-methyl-tetradecanoyl, anteiso-C15)  (cytoplasm)
   Genes: WP_003092226.1 or IAI_RS0120595

149. isoheptadecanoyl-Diacylglycerol kinase (IHDGK), EC 2.7.1.107
   1,2-Diisoheptadecanoyl-sn-glycerol + ATP -> ADP + H+ + 1,2-diisoheptadecanoyl-sn-glycerol 3-phosphate (15-methyl-hexadecanoyl, iso-C17)  (cytoplasm)
   Genes: WP_003092226.1 or IAI_RS0120595

150. isohexadecanoyl-Diacylglycerol kinase (IHXDGK), EC 2.7.1.107
   1,2-Diisohexadecanoyl-sn-glycerol + ATP -> ADP + H+ + 1,2-diisohexadecanoyl-sn-glycerol 3-phosphate (14-methyl-pentadecanoyl, iso-C16)  (cytoplasm)
   Genes: WP_003092226.1 or IAI_RS0120595

151. isopentadecanoyl-Diacylglycerol kinase (IPDGK), EC 2.7.1.107
   1,2-Diisopentadecanoyl-sn-glycerol + ATP -> ADP + H+ + 1,2-diisopentadecanoyl-sn-glycerol 3-phosphate (13-methyl-tetradecanoyl, iso-C15)  (cytoplasm)
   Genes: IAI_RS0120595 or WP_003092226.1

152. isotetradecanoyl-Diacylglycerol kinase (ITDGK), EC 2.7.1.107
   1,2-Diisotetradecanoyl-sn-glycerol + ATP -> ADP + H+ + 1,2-diisotetradecanoyl-sn-glycerol 3-phosphate (12-methyl-tridecanoyl, iso-C14)  (cytoplasm)
   Genes: WP_003092226.1 or IAI_RS0120595

153. Lysophospholipase L1 (2-acylglycerophosphoethanolamine, n-C12:0) (LPLIPAL1E120), EC 3.1.1.5
   1-Acyl-sn-glycero-3-phosphoethanolamine (n-C12:0) + H2O -> laurate + sn-Glycero-3-phosphoethanolamine + H+  (cytoplasm)
   Genes: IAI_RS0119125 or IAI_RS0101580 or WP_019726603.1

154. Glycerophosphodiester phosphodiesterase (Glycerophosphoethanolamine) (GPDDA2), EC 3.1.4.46
   sn-Glycero-3-phosphoethanolamine + H2O -> Ethanolamine + Glycerol 3-phosphate + H+  (cytoplasm)
   Genes: WP_003102904.1 or IAI_RS0127615 or WP_003124592.1 or WP_003105190.1 or IAI_RS0112570 or IAI_RS0117495 or IAI_RS0101785

155. Lysophospholipase L1 (2-acylglycerophosphoethanolamine, n-C14:0) (LPLIPAL1E140), EC 3.1.1.5
   1-Acyl-sn-glycero-3-phosphoethanolamine (n-C14:0) + H2O -> sn-Glycero-3-phosphoethanolamine + H+ + tetradecanoate (n-C14:0)  (cytoplasm)
   Genes: WP_019726603.1 or IAI_RS0101580 or IAI_RS0119125

156. Lysophospholipase L1 (2-acylglycerophosphoethanolamine, n-C14:1) (LPLIPAL1E141), EC 3.1.1.5
   1-Acyl-sn-glycero-3-phosphoethanolamine (n-C14:1) + H2O -> sn-Glycero-3-phosphoethanolamine + H+ + tetradecenoate (n-C14:1)  (cytoplasm)
   Genes: WP_019726603.1 or IAI_RS0119125 or IAI_RS0101580

157. Lysophospholipase L1 (2-acylglycerophosphoethanolamine, n-C16:0) (LPLIPAL1E160), EC 3.1.1.5
   1-Acyl-sn-glycero-3-phosphoethanolamine (n-C16:0) + H2O -> sn-Glycero-3-phosphoethanolamine + H+ + Hexadecanoate (n-C16:0)  (cytoplasm)
   Genes: IAI_RS0101580 or IAI_RS0119125 or WP_019726603.1

158. Lysophospholipase L1 (2-acylglycerophosphoethanolamine, n-C16:1) (LPLIPAL1E161), EC 3.1.1.5
   1-Acyl-sn-glycero-3-phosphoethanolamine (n-C16:1) + H2O -> sn-Glycero-3-phosphoethanolamine + H+ + Hexadecenoate (n-C16:1)  (cytoplasm)
   Genes: IAI_RS0101580 or IAI_RS0119125 or WP_019726603.1

159. Lysophospholipase L1 (2-acylglycerophosphoethanolamine, n-C18:0) (LPLIPAL1E180), EC 3.1.1.5
   1-Acyl-sn-glycero-3-phosphoethanolamine (n-C18:0) + H2O -> sn-Glycero-3-phosphoethanolamine + H+ + octadecanoate (n-C18:0)  (cytoplasm)
   Genes: IAI_RS0119125 or IAI_RS0101580 or WP_019726603.1

160. Lysophospholipase L1 (2-acylglycerophosphoethanolamine, n-C18:1) (LPLIPAL1E181), EC 3.1.1.5
   1-Acyl-sn-glycero-3-phosphoethanolamine (n-C18:1) + H2O -> sn-Glycero-3-phosphoethanolamine + H+ + octadecenoate (n-C18:1)  (cytoplasm)
   Genes: IAI_RS0101580 or IAI_RS0119125 or WP_019726603.1

161. Lysophospholipase L1 (2-acylglycerophosphoglycerol, n-C12:0) (LPLIPAL1G120), EC 3.1.1.5
   1-Acyl-sn-glycero-3-phosphoglycerol (n-C12:0) + H2O -> laurate + Glycerophosphoglycerol + H+  (cytoplasm)
   Genes: WP_019726603.1 or IAI_RS0101580 or IAI_RS0119125

162. Glycerophosphodiester phosphodiesterase (Glycerophosphoglycerol) (GPDDA4), EC 3.1.4.46
   Glycerophosphoglycerol + H2O -> Glycerol 3-phosphate + Glycerol + H+  (cytoplasm)
   Genes: IAI_RS0127615 or WP_003102904.1 or IAI_RS0101785 or WP_003105190.1 or IAI_RS0117495 or IAI_RS0112570 or WP_003124592.1

163. Lysophospholipase L1 (2-acylglycerophosphoglycerol, n-C14:0) (LPLIPAL1G140), EC 3.1.1.5
   1-Acyl-sn-glycero-3-phosphoglycerol (n-C14:0) + H2O -> Glycerophosphoglycerol + H+ + tetradecanoate (n-C14:0)  (cytoplasm)
   Genes: IAI_RS0101580 or IAI_RS0119125 or WP_019726603.1

164. Lysophospholipase L1 (2-acylglycerophosphoglycerol, n-C14:1) (LPLIPAL1G141), EC 3.1.1.5
   1-Acyl-sn-glycero-3-phosphoglycerol (n-C14:1) + H2O -> Glycerophosphoglycerol + H+ + tetradecenoate (n-C14:1)  (cytoplasm)
   Genes: IAI_RS0101580 or IAI_RS0119125 or WP_019726603.1

165. Lysophospholipase L1 (2-acylglycerophosphoglycerol, n-C16:0) (LPLIPAL1G160), EC 3.1.1.5
   1-Acyl-sn-glycero-3-phosphoglycerol (n-C16:0) + H2O -> Glycerophosphoglycerol + H+ + Hexadecanoate (n-C16:0)  (cytoplasm)
   Genes: WP_019726603.1 or IAI_RS0101580 or IAI_RS0119125

166. Lysophospholipase L1 (2-acylglycerophosphoglycerol, n-C16:1) (LPLIPAL1G161), EC 3.1.1.5
   1-Acyl-sn-glycero-3-phosphoglycerol (n-C16:1) + H2O -> Glycerophosphoglycerol + H+ + Hexadecenoate (n-C16:1)  (cytoplasm)
   Genes: IAI_RS0119125 or IAI_RS0101580 or WP_019726603.1

167. Lysophospholipase L1 (2-acylglycerophosphoglycerol, n-C18:0) (LPLIPAL1G180), EC 3.1.1.5
   1-Acyl-sn-glycero-3-phosphoglycerol (n-C18:0) + H2O -> Glycerophosphoglycerol + H+ + octadecanoate (n-C18:0)  (cytoplasm)
   Genes: IAI_RS0119125 or IAI_RS0101580 or WP_019726603.1

168. Lysophospholipase L1 (2-acylglycerophosphoglycerol, n-C18:1) (LPLIPAL1G181), EC 3.1.1.5
   1-Acyl-sn-glycero-3-phosphoglycerol (n-C18:1) + H2O -> Glycerophosphoglycerol + H+ + octadecenoate (n-C18:1)  (cytoplasm)
   Genes: IAI_RS0101580 or IAI_RS0119125 or WP_019726603.1

169. Lysophospholipase L2 (2-acylglycerophosphotidate, n-C12:0) (LPLIPAL2A120), EC 3.1.1.5
   2-dodecanoyl-sn-glycerol 3-phosphate + H2O -> laurate + Glycerol 3-phosphate + 2 H+  (cytoplasm)
   Genes: WP_019726603.1 or IAI_RS0119125 or IAI_RS0101580

170. Lysophospholipase L2 (2-acylglycerophosphotidate, n-C14:0) (LPLIPAL2A140), EC 3.1.1.5
   2-tetradecanoyl-sn-glycerol 3-phosphate + H2O -> Glycerol 3-phosphate + 2 H+ + tetradecanoate (n-C14:0)  (cytoplasm)
   Genes: IAI_RS0119125 or IAI_RS0101580 or WP_019726603.1

171. Lysophospholipase L2 (2-acylglycerophosphotidate, n-C14:1) (LPLIPAL2A141), EC 3.1.1.5
   2-tetradec-7-enoyl-sn-glycerol 3-phosphate + H2O -> Glycerol 3-phosphate + 2 H+ + tetradecenoate (n-C14:1)  (cytoplasm)
   Genes: IAI_RS0119125 or IAI_RS0101580 or WP_019726603.1

172. Lysophospholipase L2 (2-acylglycerophosphotidate, n-C16:0) (LPLIPAL2A160), EC 3.1.1.5
   2-hexadecanoyl-sn-glycerol 3-phosphate + H2O -> Glycerol 3-phosphate + 2 H+ + Hexadecanoate (n-C16:0)  (cytoplasm)
   Genes: WP_019726603.1 or IAI_RS0119125 or IAI_RS0101580

173. Lysophospholipase L2 (2-acylglycerophosphotidate, n-C16:1) (LPLIPAL2A161), EC 3.1.1.5
   2-hexadec-9-enoyl-sn-glycerol 3-phosphate + H2O -> Glycerol 3-phosphate + 2 H+ + Hexadecenoate (n-C16:1)  (cytoplasm)
   Genes: IAI_RS0101580 or IAI_RS0119125 or WP_019726603.1

174. Lysophospholipase L2 (2-acylglycerophosphotidate, n-C18:0) (LPLIPAL2A180), EC 3.1.1.5
   2-octadecanoyl-sn-glycerol 3-phosphate + H2O -> Glycerol 3-phosphate + 2 H+ + octadecanoate (n-C18:0)  (cytoplasm)
   Genes: WP_019726603.1 or IAI_RS0119125 or IAI_RS0101580

175. Lysophospholipase L2 (2-acylglycerophosphotidate, n-C18:1) (LPLIPAL2A181), EC 3.1.1.5
   2-octadec-11-enoyl-sn-glycerol 3-phosphate + H2O -> Glycerol 3-phosphate + 2 H+ + octadecenoate (n-C18:1)  (cytoplasm)
   Genes: IAI_RS0101580 or IAI_RS0119125 or WP_019726603.1

176. Lysophospholipase L2 (2-acylglycerophosphoethanolamine, n-C12:0) (LPLIPAL2E120), EC 3.1.1.5
   2-Acyl-sn-glycero-3-phosphoethanolamine (n-C12:0) + H2O -> laurate + sn-Glycero-3-phosphoethanolamine + H+  (cytoplasm)
   Genes: IAI_RS0119125 or IAI_RS0101580 or WP_019726603.1

177. Lysophospholipase L2 (2-acylglycerophosphoethanolamine, n-C14:0) (LPLIPAL2E140), EC 3.1.1.5
   2-Acyl-sn-glycero-3-phosphoethanolamine (n-C14:0) + H2O -> sn-Glycero-3-phosphoethanolamine + H+ + tetradecanoate (n-C14:0)  (cytoplasm)
   Genes: IAI_RS0119125 or IAI_RS0101580 or WP_019726603.1

178. Lysophospholipase L2 (2-acylglycerophosphoethanolamine, n-C14:1) (LPLIPAL2E141), EC 3.1.1.5
   2-Acyl-sn-glycero-3-phosphoethanolamine (n-C14:1) + H2O -> sn-Glycero-3-phosphoethanolamine + H+ + tetradecenoate (n-C14:1)  (cytoplasm)
   Genes: IAI_RS0119125 or IAI_RS0101580 or WP_019726603.1

179. Lysophospholipase L2 (2-acylglycerophosphoethanolamine, n-C16:0) (LPLIPAL2E160), EC 3.1.1.5
   2-Acyl-sn-glycero-3-phosphoethanolamine (n-C16:0) + H2O -> sn-Glycero-3-phosphoethanolamine + H+ + Hexadecanoate (n-C16:0)  (cytoplasm)
   Genes: IAI_RS0101580 or IAI_RS0119125 or WP_019726603.1

180. Lysophospholipase L2 (2-acylglycerophosphoethanolamine, n-C16:1) (LPLIPAL2E161), EC 3.1.1.5
   2-Acyl-sn-glycero-3-phosphoethanolamine (n-C16:1) + H2O -> sn-Glycero-3-phosphoethanolamine + H+ + Hexadecenoate (n-C16:1)  (cytoplasm)
   Genes: IAI_RS0101580 or IAI_RS0119125 or WP_019726603.1

181. Lysophospholipase L2 (2-acylglycerophosphoethanolamine, n-C18:0) (LPLIPAL2E180), EC 3.1.1.5
   2-Acyl-sn-glycero-3-phosphoethanolamine (n-C18:0) + H2O -> sn-Glycero-3-phosphoethanolamine + H+ + octadecanoate (n-C18:0)  (cytoplasm)
   Genes: WP_019726603.1 or IAI_RS0101580 or IAI_RS0119125

182. Lysophospholipase L2 (2-acylglycerophosphoethanolamine, n-C18:1) (LPLIPAL2E181), EC 3.1.1.5
   2-Acyl-sn-glycero-3-phosphoethanolamine (n-C18:1) + H2O -> sn-Glycero-3-phosphoethanolamine + H+ + octadecenoate (n-C18:1)  (cytoplasm)
   Genes: WP_019726603.1 or IAI_RS0119125 or IAI_RS0101580

183. Lysophospholipase L2 (2-acylglycerophosphoglycerol, n-C12:0) (LPLIPAL2G120), EC 3.1.1.5
   2-Acyl-sn-glycero-3-phosphoglycerol (n-C12:0) + H2O -> laurate + Glycerophosphoglycerol + H+  (cytoplasm)
   Genes: IAI_RS0101580 or IAI_RS0119125 or WP_019726603.1

184. Lysophospholipase L2 (2-acylglycerophosphoglycerol, n-C14:0) (LPLIPAL2G140), EC 3.1.1.5
   2-Acyl-sn-glycero-3-phosphoglycerol (n-C14:0) + H2O -> Glycerophosphoglycerol + H+ + tetradecanoate (n-C14:0)  (cytoplasm)
   Genes: IAI_RS0101580 or IAI_RS0119125 or WP_019726603.1

185. Lysophospholipase L2 (2-acylglycerophosphoglycerol, n-C14:1) (LPLIPAL2G141), EC 3.1.1.5
   2-Acyl-sn-glycero-3-phosphoglycerol (n-C14:1) + H2O -> Glycerophosphoglycerol + H+ + tetradecenoate (n-C14:1)  (cytoplasm)
   Genes: IAI_RS0119125 or IAI_RS0101580 or WP_019726603.1

186. Lysophospholipase L2 (2-acylglycerophosphoglycerol, n-C16:0) (LPLIPAL2G160), EC 3.1.1.5
   2-Acyl-sn-glycero-3-phosphoglycerol (n-C16:0) + H2O -> Glycerophosphoglycerol + H+ + Hexadecanoate (n-C16:0)  (cytoplasm)
   Genes: IAI_RS0119125 or IAI_RS0101580 or WP_019726603.1

187. Lysophospholipase L2 (2-acylglycerophosphoglycerol, n-C16:1) (LPLIPAL2G161), EC 3.1.1.5
   2-Acyl-sn-glycero-3-phosphoglycerol (n-C16:1) + H2O -> Glycerophosphoglycerol + H+ + Hexadecenoate (n-C16:1)  (cytoplasm)
   Genes: WP_019726603.1 or IAI_RS0101580 or IAI_RS0119125

188. Lysophospholipase L2 (2-acylglycerophosphoglycerol, n-C18:0) (LPLIPAL2G180), EC 3.1.1.5
   2-Acyl-sn-glycero-3-phosphoglycerol (n-C18:0) + H2O -> Glycerophosphoglycerol + H+ + octadecanoate (n-C18:0)  (cytoplasm)
   Genes: IAI_RS0119125 or IAI_RS0101580 or WP_019726603.1

189. Lysophospholipase L2 (2-acylglycerophosphoglycerol, n-C18:1) (LPLIPAL2G181), EC 3.1.1.5
   2-Acyl-sn-glycero-3-phosphoglycerol (n-C18:1) + H2O -> Glycerophosphoglycerol + H+ + octadecenoate (n-C18:1)  (cytoplasm)
   Genes: IAI_RS0101580 or IAI_RS0119125 or WP_019726603.1

190. Serine-phosphoethanolamine ethanolaminephosphohydrolase (SERPEAPH)
   H2O + Serine phosphoethanolamine <-> O-phosphonatoethanaminium(1-) + H+ + L-serine  (cytoplasm)
   Genes: IAI_RS0128535

191. Phosphoethanolamine Cytidyltransferase (PETHCT), EC 2.7.7.14
   CTP + O-phosphonatoethanaminium(1-) + H+ -> CDP-ethanolamine(1-) + Diphosphate  (cytoplasm)
   Genes: IAI_RS0122905 or IAI_RS0128265

192. Alkyl Acylglycerol Phosphoethanolamine Transferase (AGLPET)
   1-alkyl 2-acylglycerol + CDP-ethanolamine(1-) + H+ -> 1-alkyl 2-acylglycerol 3-phosphoethanolamine + CMP + H2O  (cytoplasm)
   Genes: WP_003094129.1 or IAI_RS0125020

193. S-Adenosyl-L-Methionine:Ethanolamine-Phosphate N-Methyltransferase (r0480), EC 2.1.1.103
   S-Adenosyl-L-methionine + O-phosphonatoethanaminium(1-) <-> N-methylethanolaminium phosphate(1-) + S-Adenosyl-L-homocysteine + H+  (cytoplasm)
   Genes: WP_019725745.1

194. CTP:N-methylethanolamine-phosphate cytidylyltransferase (MEAPCT)
   N-methylethanolaminium phosphate(1-) + CTP + H+ <-> CDP-N-methylethanolamine + Diphosphate  (cytoplasm)
   Genes: WP_003092359.1 or IAI_RS0120745